Metabolic pathways - Ktedonobacteria bacterium brp13 (part 4 of 8)
KEGG pathway kbb01100
Organism: Ktedonobacteria bacterium brp13 (Prokaryotes > Bacteria > Chloroflexota > unclassified Ktedonobacteria)
Derived from the reference map by orthology, which does not show that the pathway is active here.

Histidine biosynthesis, PRPP => histidine (module M00026, partly present)
(5) N-(5'-Phospho-D-1'-ribulosylformimino)-5-amino-1-(5''-phospho-D-ribosyl)-4-imidazolecarboxamide <=> D-erythro-1-(Imidazol-4-yl)glycerol 3-phosphate. N-(5'-Phospho-D-1'-ribulosylformimino)-5-amino-1-(5''-phospho-D-ribosyl)-4-imidazolecarboxamide + L-Glutamine <=> D-erythro-1-(Imidazol-4-yl)glycerol 3-phosphate + 1-(5'-Phosphoribosyl)-5-amino-4-imidazolecarboxamide + L-Glutamate (R04558, EC 4.3.2.10). Catalysed by imidazole glycerol-phosphate synthase subunit HisF: ccbrp13_68320; imidazole glycerol-phosphate synthase subunit HisH: hisH (ccbrp13_68300).
(6) D-erythro-1-(Imidazol-4-yl)glycerol 3-phosphate <=> 3-(Imidazol-4-yl)-2-oxopropyl phosphate. Reaction R03457. No gene is listed for this step.
(7) 3-(Imidazol-4-yl)-2-oxopropyl phosphate <=> L-Histidinol phosphate. Reaction R03243. No gene is listed for this step.
(8) L-Histidinol phosphate <=> L-Histidinol. Reaction R03013. No gene is listed for this step.
(9) L-Histidinol <=> L-Histidinal. L-Histidinol + NAD+ <=> L-Histidinal + NADH + H+ (R03012, EC 1.1.1.23). Catalysed by histidinol dehydrogenase: hisD (ccbrp13_39650).
(10) L-Histidinal <=> L-Histidine. L-Histidinal + H2O + NAD+ <=> L-Histidine + NADH + H+ (R01163, EC 1.1.1.23). Catalysed by histidinol dehydrogenase: hisD.

Formaldehyde assimilation, serine pathway (module M00346, partly present)
(1) Glycine <=> L-Serine. 5,10-Methylenetetrahydrofolate + Glycine + H2O <=> Tetrahydrofolate + L-Serine (R00945, EC 2.1.2.1). Catalysed by glycine hydroxymethyltransferase: glyA (ccbrp13_27190), ccbrp13_58600.
(2) L-Serine <=> Hydroxypyruvate. Reaction R00588. No gene is listed for this step.
(3) Hydroxypyruvate <=> D-Glycerate. D-Glycerate + NAD+ <=> Hydroxypyruvate + NADH + H+ (R01388, EC 1.1.1.29). Catalysed by glycerate dehydrogenase: ccbrp13_24780.
(4) D-Glycerate <=> 2-Phospho-D-glycerate. D-Glycerate + ATP <=> 2-Phospho-D-glycerate + ADP (R08572, EC 2.7.1.165). Catalysed by glycerate 2-kinase: ccbrp13_26110.
(5) 2-Phospho-D-glycerate <=> Phosphoenolpyruvate. Reaction R00658 (eno), as in step 2 of module M00003.
(6) Phosphoenolpyruvate <=> Oxaloacetate. Reaction R00345 (ppc), as in step 3 of module M00173.
(7) Oxaloacetate <=> (S)-Malate. Reaction R00342 (mdh), as in step 10 of module M00009.
(8) (S)-Malate <=> L-Malyl-CoA. Reaction R01256. No gene is listed for this step.
(9) L-Malyl-CoA <=> Glyoxylate. Reaction R00473. No gene is listed for this step.
(10) Glyoxylate <=> Glycine. Reaction R00588. No gene is listed for this step.

De novo pyrimidine biosynthesis, glutamine (+ PRPP) => UMP (module M00051, partly present)
(1) L-Glutamine <=> Carbamoyl phosphate. 2 ATP + L-Glutamine + HCO3- + H2O <=> 2 ADP + Orthophosphate + L-Glutamate + Carbamoyl phosphate (R00575, EC 6.3.5.5). Catalysed by carbamoyl-phosphate synthase large subunit: ccbrp13_54480, ccbrp13_67620; carbamoyl-phosphate synthase small subunit: carA_1 (ccbrp13_54490), carA_2 (ccbrp13_67610).
(2) Carbamoyl phosphate <=> N-Carbamoyl-L-aspartate. Carbamoyl phosphate + L-Aspartate <=> Orthophosphate + N-Carbamoyl-L-aspartate (R01397, EC 2.1.3.2). Catalysed by aspartate carbamoyltransferase catalytic subunit: ccbrp13_67600.
(3) N-Carbamoyl-L-aspartate <=> (S)-Dihydroorotate. (S)-Dihydroorotate + H2O <=> N-Carbamoyl-L-aspartate (R01993, EC 3.5.2.3). Catalysed by dihydroorotase: ccbrp13_05250, ccbrp13_64740.
(4) (S)-Dihydroorotate <=> Orotate. (S)-Dihydroorotate + Quinone <=> Orotate + Hydroquinone (R01868, EC 1.3.5.2). Catalysed by dihydroorotate dehydrogenase: pyrD (ccbrp13_05260).
(5) Orotate + 5-Phospho-alpha-D-ribose 1-diphosphate <=> Orotidine 5'-phosphate. Orotidine 5'-phosphate + Diphosphate <=> Orotate + 5-Phospho-alpha-D-ribose 1-diphosphate (R01870, EC 2.4.2.10). Catalysed by orotate phosphoribosyltransferase: pyrE_1 (ccbrp13_19160), pyrE_2 (ccbrp13_67630).
(6) Orotidine 5'-phosphate <=> UMP. Orotidine 5'-phosphate <=> UMP + CO2 (R00965, EC 4.1.1.23). Catalysed by orotidine-5'-phosphate decarboxylase: pyrF (ccbrp13_67640).

F420 biosynthesis, archaea (module M00378, partly present)
(1) 5-Amino-6-(1-D-ribitylamino)uracil <=> 5-Amino-5-(4-hydroxybenzyl)-6-(D-ribitylimino)-5,6-dihydrouracil. 5-Amino-6-(1-D-ribitylamino)uracil + L-Tyrosine + S-Adenosyl-L-methionine <=> 5-Amino-5-(4-hydroxybenzyl)-6-(D-ribitylimino)-5,6-dihydrouracil + Iminoglycine + L-Methionine + 5'-Deoxyadenosine (R12161, EC 2.5.1.147). Catalysed by FO synthase: fbiC (ccbrp13_11350).
(2) 5-Amino-5-(4-hydroxybenzyl)-6-(D-ribitylimino)-5,6-dihydrouracil <=> 7,8-Didemethyl-8-hydroxy-5-deazariboflavin. 5-Amino-5-(4-hydroxybenzyl)-6-(D-ribitylimino)-5,6-dihydrouracil + S-Adenosyl-L-methionine <=> 7,8-Didemethyl-8-hydroxy-5-deazariboflavin + Ammonia + L-Methionine + 5'-Deoxyadenosine (R12162, EC 4.3.1.32). Catalysed by FO synthase: fbiC.
(3) New starting compound: (2S)-2-Phospholactate <=> (2S)-Lactyl-2-diphospho-5'-guanosine. (2S)-2-Phospholactate + GTP <=> (2S)-Lactyl-2-diphospho-5'-guanosine + Diphosphate (R09397, EC 2.7.7.68). Catalysed by 2-phospho-L-lactate/phosphoenolpyruvate guanylyltransferase: ccbrp13_68180.
(4) (2S)-Lactyl-2-diphospho-5'-guanosine + 7,8-Didemethyl-8-hydroxy-5-deazariboflavin <=> Coenzyme F420-0. 7,8-Didemethyl-8-hydroxy-5-deazariboflavin + (2S)-Lactyl-2-diphospho-5'-guanosine <=> Coenzyme F420-0 + GMP (R09398, EC 2.7.8.28). Catalysed by LPPG:FO 2-phospho-L-lactate transferase: ccbrp13_68190.
(5) Coenzyme F420-0 <=> Coenzyme F420-1. Coenzyme F420-0 + GTP + L-Glutamate <=> Coenzyme F420-1 + GDP + Orthophosphate (R09399, EC 6.3.2.31). Catalysed by coenzyme F420-0:L-glutamate ligase / coenzyme F420-1:gamma-L-glutamate ligase: ccbrp13_68210.
(6) Coenzyme F420-1 <=> Coenzyme F420. Coenzyme F420-1 + GTP + L-Glutamate <=> Coenzyme F420 + GDP + Orthophosphate (R09400, EC 6.3.2.34). Catalysed by coenzyme F420-0:L-glutamate ligase / coenzyme F420-1:gamma-L-glutamate ligase: ccbrp13_68210.

Thiamine biosynthesis, prokaryotes, AIR (+ DXP/glycine) => TMP/TPP (module M00895, partly present)
(1) Sulfur-carrier protein <=> Adenylyl-[sulfur-carrier protein]. Sulfur-carrier protein + ATP <=> Adenylyl-[sulfur-carrier protein] + Diphosphate (R07459, EC 2.7.7.73). Catalysed by sulfur carrier protein ThiS adenylyltransferase: ccbrp13_26430.
(2) Adenylyl-[sulfur-carrier protein] <=> Thiocarboxy-[sulfur-carrier protein]. Reaction R07461. No gene is listed for this step.
(3) New starting compound: Glycine <=> Iminoglycine. Glycine + Oxygen <=> Iminoglycine + Hydrogen peroxide (R07463, EC 1.4.3.19). Catalysed by glycine oxidase: ccbrp13_11320, ccbrp13_64590.
(4) 1-Deoxy-D-xylulose 5-phosphate + Iminoglycine + Thiocarboxy-[sulfur-carrier protein] <=> 2-[(2R,5Z)-2-Carboxy-4-methylthiazol-5(2H)-ylidene]ethyl phosphate. 1-Deoxy-D-xylulose 5-phosphate + Iminoglycine + Thiocarboxy-[sulfur-carrier protein] <=> 2-[(2R,5Z)-2-Carboxy-4-methylthiazol-5(2H)-ylidene]ethyl phosphate + Sulfur-carrier protein + 2 H2O (R10247, EC 2.8.1.10). Catalysed by thiazole synthase: thiG (ccbrp13_55360).
(5) 2-[(2R,5Z)-2-Carboxy-4-methylthiazol-5(2H)-ylidene]ethyl phosphate <=> 2-(2-Carboxy-4-methylthiazol-5-yl)ethyl phosphate. Reaction R09977. No gene is listed for this step.
(6) New starting compound: Aminoimidazole ribotide <=> 4-Amino-2-methyl-5-(phosphooxymethyl)pyrimidine. Reaction R03472. No gene is listed for this step.
(7) 4-Amino-2-methyl-5-(phosphooxymethyl)pyrimidine <=> 4-Amino-5-hydroxymethyl-2-methylpyrimidine diphosphate. Reaction R04509 (ccbrp13_08000), as in step 3 of module M00899.
(8) 4-Amino-5-hydroxymethyl-2-methylpyrimidine diphosphate + 2-(2-Carboxy-4-methylthiazol-5-yl)ethyl phosphate <=> Thiamin monophosphate. 4-Amino-5-hydroxymethyl-2-methylpyrimidine diphosphate + 2-(2-Carboxy-4-methylthiazol-5-yl)ethyl phosphate <=> Thiamin monophosphate + Diphosphate + CO2 (R10712, EC 2.5.1.3). Catalysed by thiamine-phosphate pyrophosphorylase: thiE_1, thiE_2.
(9) Thiamin monophosphate <=> Thiamin diphosphate. ATP + Thiamin monophosphate <=> ADP + Thiamin diphosphate (R00617, EC 2.7.4.16). Catalysed by thiamine-monophosphate kinase: thiL (ccbrp13_26610).

UDP-MurNAc biosynthesis, Fru-6P => UDP-MurNAc (module M00995, partly present)
(1) D-Fructose 6-phosphate <=> D-Glucosamine 6-phosphate. L-Glutamine + D-Fructose 6-phosphate <=> L-Glutamate + D-Glucosamine 6-phosphate (R00768, EC 2.6.1.16). Catalysed by glutamine---fructose-6-phosphate transaminase (isomerizing): ccbrp13_08240, ccbrp13_30280, glmS (ccbrp13_41530).
(2) D-Glucosamine 6-phosphate <=> alpha-D-Glucosamine 1-phosphate. Reaction R02060. No gene is listed for this step.
(3) alpha-D-Glucosamine 1-phosphate <=> N-Acetyl-alpha-D-glucosamine 1-phosphate. Acetyl-CoA + alpha-D-Glucosamine 1-phosphate <=> CoA + N-Acetyl-alpha-D-glucosamine 1-phosphate (R05332, EC 2.3.1.157). Catalysed by bifunctional UDP-N-acetylglucosamine pyrophosphorylase / glucosamine-1-phosphate N-acetyltransferase: glmU (ccbrp13_64360).
(4) N-Acetyl-alpha-D-glucosamine 1-phosphate <=> UDP-N-acetyl-alpha-D-glucosamine. UTP + N-Acetyl-alpha-D-glucosamine 1-phosphate <=> Diphosphate + UDP-N-acetyl-alpha-D-glucosamine (R00416, EC 2.7.7.23). Catalysed by bifunctional UDP-N-acetylglucosamine pyrophosphorylase / glucosamine-1-phosphate N-acetyltransferase: glmU.
(5) UDP-N-acetyl-alpha-D-glucosamine <=> UDP-N-acetyl-3-(1-carboxyvinyl)-D-glucosamine. Phosphoenolpyruvate + UDP-N-acetyl-alpha-D-glucosamine <=> UDP-N-acetyl-3-(1-carboxyvinyl)-D-glucosamine + Orthophosphate (R00660, EC 2.5.1.7). Catalysed by UDP-N-acetylglucosamine 1-carboxyvinyltransferase: murA (ccbrp13_38400).
(6) UDP-N-acetyl-3-(1-carboxyvinyl)-D-glucosamine <=> UDP-N-acetylmuramate. UDP-N-acetylmuramate + NAD+ <=> UDP-N-acetyl-3-(1-carboxyvinyl)-D-glucosamine + NADH + H+ (R03191, EC 1.3.1.98). Catalysed by UDP-N-acetylmuramate dehydrogenase: murB (ccbrp13_51670). Alternatively: UDP-N-acetylmuramate + NADP+ <=> UDP-N-acetyl-3-(1-carboxyvinyl)-D-glucosamine + NADPH + H+ (R03192, EC 1.3.1.98). Catalysed by UDP-N-acetylmuramate dehydrogenase: murB.

Lysine biosynthesis, DAP aminotransferase pathway, aspartate => lysine (module M00527, partly present)
(1) L-Aspartate <=> 4-Phospho-L-aspartate. Reaction R00480 (ccbrp13_54000), as in step 1 of module M00018.
(2) 4-Phospho-L-aspartate <=> L-Aspartate 4-semialdehyde. Reaction R02291 (ccbrp13_54010), as in step 2 of module M00018.
(3) L-Aspartate 4-semialdehyde <=> (2S,4S)-4-Hydroxy-2,3,4,5-tetrahydrodipicolinate. L-Aspartate 4-semialdehyde + Pyruvate <=> (2S,4S)-4-Hydroxy-2,3,4,5-tetrahydrodipicolinate + H2O (R10147, EC 4.3.3.7). Catalysed by 4-hydroxy-tetrahydrodipicolinate synthase: ccbrp13_47560.
(4) (2S,4S)-4-Hydroxy-2,3,4,5-tetrahydrodipicolinate <=> 2,3,4,5-Tetrahydrodipicolinate. Reaction R04198 or R04199. No gene is listed for this step.
(5) 2,3,4,5-Tetrahydrodipicolinate <=> LL-2,6-Diaminoheptanedioate. LL-2,6-Diaminoheptanedioate + 2-Oxoglutarate <=> 2,3,4,5-Tetrahydrodipicolinate + L-Glutamate + H2O (R07613, EC 2.6.1.83). Catalysed by LL-diaminopimelate aminotransferase: dapL (ccbrp13_26990).
(6) LL-2,6-Diaminoheptanedioate <=> meso-2,6-Diaminoheptanedioate. Reaction R02735. No gene is listed for this step.
(7) meso-2,6-Diaminoheptanedioate <=> L-Lysine. meso-2,6-Diaminoheptanedioate <=> L-Lysine + CO2 (R00451, EC 4.1.1.20). Catalysed by diaminopimelate decarboxylase: ccbrp13_62920.

Purine degradation, xanthine => urea (module M00546, partly present)
(1) Xanthine <=> Urate. Reaction R02103 (ccbrp13_10670, ccbrp13_10680, ccbrp13_10690), as in step 7 of module M00958.
(2) Urate <=> 5-Hydroxyisourate. Urate + Oxygen + H2O <=> 5-Hydroxyisourate + Hydrogen peroxide (R02106, EC 1.7.3.3). Catalysed by urate oxidase / 2-oxo-4-hydroxy-4-carboxy-5-ureidoimidazoline decarboxylase: ccbrp13_04030.
(3) 5-Hydroxyisourate <=> 5-Hydroxy-2-oxo-4-ureido-2,5-dihydro-1H-imidazole-5-carboxylate. 5-Hydroxyisourate + H2O <=> 5-Hydroxy-2-oxo-4-ureido-2,5-dihydro-1H-imidazole-5-carboxylate (R06601, EC 3.5.2.17). Catalysed by 5-hydroxyisourate hydrolase: ccbrp13_04040.
(4) 5-Hydroxy-2-oxo-4-ureido-2,5-dihydro-1H-imidazole-5-carboxylate <=> (S)-Allantoin. 5-Hydroxy-2-oxo-4-ureido-2,5-dihydro-1H-imidazole-5-carboxylate <=> (S)-Allantoin + CO2 (R06604, EC 4.1.1.97). Catalysed by 2-oxo-4-hydroxy-4-carboxy-5-ureidoimidazoline decarboxylase: ccbrp13_04020; urate oxidase / 2-oxo-4-hydroxy-4-carboxy-5-ureidoimidazoline decarboxylase: ccbrp13_04030.
(5) (S)-Allantoin <=> Allantoate. (S)-Allantoin + H2O <=> Allantoate (R02425, EC 3.5.2.5). Catalysed by allantoinase: allB (ccbrp13_04060).
(6) Allantoate <=> Urea. Reaction R02422. No gene is listed for this step.

Pyrimidine deoxyribonucleotide biosynthesis, UDP => dTTP (module M00938, partly present)
(1) UDP <=> dUDP. Reaction R02018 (nrdA, ccbrp13_64290, nrdB), as in step 7 of module M00053.
(2) dUDP <=> dUTP. Reaction R02331 (ccbrp13_66400), as in step 8 of module M00053.
(3) dUTP <=> dUMP. dUTP + H2O <=> dUMP + Diphosphate (R02100, EC 3.6.1.23). Catalysed by dUTP diphosphatase: dut (ccbrp13_50510).
(4) dUMP <=> dTMP. Reaction R02101 or R06613. No gene is listed for this step.
(5) dTMP <=> dTDP. ATP + dTMP <=> ADP + dTDP (R02094, EC 2.7.4.9). Catalysed by dTMP kinase: ccbrp13_21030, ccbrp13_21100, ccbrp13_44210, ccbrp13_44220, tmk (ccbrp13_64210).
(6) dTDP <=> dTTP. ATP + dTDP <=> ADP + dTTP (R02093, EC 2.7.4.6). Catalysed by nucleoside-diphosphate kinase: ccbrp13_66400.

NAD biosynthesis, tryptophan => quinolinate => NAD (module M00912, partly present)
(1) L-Tryptophan <=> L-Formylkynurenine. Reaction R00678. No gene is listed for this step.
(2) L-Formylkynurenine <=> L-Kynurenine. L-Formylkynurenine + H2O <=> Formate + L-Kynurenine (R01959, EC 3.5.1.9). Catalysed by arylformamidase: ccbrp13_44450.
(3) L-Kynurenine <=> 3-Hydroxy-L-kynurenine. Reaction R01960. No gene is listed for this step.
(4) 3-Hydroxy-L-kynurenine <=> 3-Hydroxyanthranilate. 3-Hydroxy-L-kynurenine + H2O <=> 3-Hydroxyanthranilate + L-Alanine (R02668, EC 3.7.1.3). Catalysed by kynureninase: kynU (ccbrp13_64710).
(5) 3-Hydroxyanthranilate <=> 2-Amino-3-carboxymuconate semialdehyde. Reaction R02665. No gene is listed for this step.
(6) 2-Amino-3-carboxymuconate semialdehyde <=> Quinolinate. Quinolinate + H2O <=> 2-Amino-3-carboxymuconate semialdehyde (R04293). Non-enzymatic.
(7) Quinolinate <=> Nicotinate D-ribonucleotide. Reaction R03348 (nadC), as in step 3 of module M00115.
(8) Nicotinate D-ribonucleotide <=> Deamino-NAD+. Reaction R03005 (nadD), as in step 4 of module M00115.
(9) Deamino-NAD+ <=> NAD+. Reaction R00257 (nadE2), as in step 5 of module M00115.

Methylcitrate cycle (module M00982, partly present)
(1) Oxaloacetate + Propanoyl-CoA <=> 2-Methylcitrate. Reaction R00931. No gene is listed for this step.
(2) 2-Methylcitrate <=> 2-Methyl-trans-aconitate. Reaction R11263. No gene is listed for this step.
(3) 2-Methyl-trans-aconitate <=> (Z)-But-2-ene-1,2,3-tricarboxylate. Reaction R11264. No gene is listed for this step.
(4) (Z)-But-2-ene-1,2,3-tricarboxylate <=> (2S,3R)-3-Hydroxybutane-1,2,3-tricarboxylate. (2S,3R)-3-Hydroxybutane-1,2,3-tricarboxylate <=> (Z)-But-2-ene-1,2,3-tricarboxylate + H2O (R04425, EC 4.2.1.99). Catalysed by aconitate hydratase A / 2-methylisocitrate dehydratase: ccbrp13_36340.
(5) (2S,3R)-3-Hydroxybutane-1,2,3-tricarboxylate <=> Succinate. (2S,3R)-3-Hydroxybutane-1,2,3-tricarboxylate <=> Pyruvate + Succinate (R00409, EC 4.1.3.30). Catalysed by isocitrate/methylisocitrate lyase: ccbrp13_07130.
(6) Succinate <=> Fumarate. Reaction R02164 (ccbrp13_43510, ccbrp13_43520, sdhC, ccbrp13_43500), as in step 8 of module M00009.
(7) Fumarate <=> (S)-Malate. Reaction R01082 (fumC_1, fumC_2), as in step 9 of module M00009.
(8) (S)-Malate <=> Oxaloacetate. Reaction R00342 (mdh), as in step 10 of module M00009.

Lysine biosynthesis, mediated by LysW, 2-aminoadipate => lysine (module M00031, partly present)
(1) L-2-Aminoadipate <=> LysW-gamma-L-alpha-aminoadipate. L-2-Aminoadipate + alpha-Aminoadipate carrier protein LysW + ATP <=> LysW-gamma-L-alpha-aminoadipate + ADP + Orthophosphate (R09775, EC 6.3.2.43). Catalysed by [lysine-biosynthesis-protein LysW]---L-2-aminoadipate ligase: ccbrp13_35990.
(2) LysW-gamma-L-alpha-aminoadipate <=> LysW-gamma-L-alpha-aminoadipyl 6-phosphate. LysW-gamma-L-alpha-aminoadipate + ATP <=> LysW-gamma-L-alpha-aminoadipyl 6-phosphate + ADP (R09776, EC 2.7.2.17). Catalysed by [amino group carrier protein]-L-2-aminoadipate/L-glutamate 6-kinase: ccbrp13_35970.
(3) LysW-gamma-L-alpha-aminoadipyl 6-phosphate <=> LysW-gamma-L-alpha-aminoadipate 6-semialdehyde. LysW-gamma-L-alpha-aminoadipyl 6-phosphate + NADPH + H+ <=> LysW-gamma-L-alpha-aminoadipate 6-semialdehyde + NADP+ + Orthophosphate (R09777, EC 1.2.1.103). Catalysed by [amino group carrier protein]-6-phospho-L-2-aminoadipate/5-phospho-L-glutamate reductase: argC_1 (ccbrp13_35980).
(4) LysW-gamma-L-alpha-aminoadipate 6-semialdehyde <=> LysW-gamma-L-lysine. LysW-gamma-L-alpha-aminoadipate 6-semialdehyde + L-Glutamate <=> LysW-gamma-L-lysine + 2-Oxoglutarate (R09778, EC 2.6.1.118). Catalysed by [amino-group carrier protein]-gamma-(L-lysyl/L-ornithyl)-L-glutamate aminotransferase: ccbrp13_35960.
(5) LysW-gamma-L-lysine <=> L-Lysine. Reaction R09779. No gene is listed for this step.

Pantothenate biosynthesis, valine/L-aspartate => pantothenate (module M00119, partly present)
(1) L-Valine <=> 3-Methyl-2-oxobutanoic acid. Reaction R01214 (ccbrp13_22370, ccbrp13_49530), as in step 5 of module M00019.
(2) 3-Methyl-2-oxobutanoic acid <=> 2-Dehydropantoate. 5,10-Methylenetetrahydrofolate + 3-Methyl-2-oxobutanoic acid + H2O <=> Tetrahydrofolate + 2-Dehydropantoate (R01226, EC 2.1.2.11). Catalysed by 3-methyl-2-oxobutanoate hydroxymethyltransferase: panB (ccbrp13_28300).
(3) 2-Dehydropantoate <=> (R)-Pantoate. Reaction R02472. No gene is listed for this step.
(4) New starting compound: L-Aspartate <=> beta-Alanine. L-Aspartate <=> beta-Alanine + CO2 (R00489, EC 4.1.1.11, 4.1.1.15). Catalysed by aspartate 1-decarboxylase: panD (ccbrp13_45050); glutamate decarboxylase: gadB (ccbrp13_69850).
(5) (R)-Pantoate + beta-Alanine <=> Pantothenate. ATP + (R)-Pantoate + beta-Alanine <=> AMP + Diphosphate + Pantothenate (R02473, EC 6.3.2.1). Catalysed by pantoate--beta-alanine ligase: panC (ccbrp13_28290).

Semi-phosphorylative Entner-Doudoroff pathway, gluconate => glycerate-3P (module M00308, partly present)
(1) D-Gluconic acid <=> 2-Dehydro-3-deoxy-D-gluconate. Reaction R01538. No gene is listed for this step.
(2) 2-Dehydro-3-deoxy-D-gluconate <=> 2-Dehydro-3-deoxy-6-phospho-D-gluconate. ATP + 2-Dehydro-3-deoxy-D-gluconate <=> ADP + 2-Dehydro-3-deoxy-6-phospho-D-gluconate (R01541, EC 2.7.1.45). Catalysed by 2-dehydro-3-deoxygluconokinase: ccbrp13_32090.
(3) 2-Dehydro-3-deoxy-6-phospho-D-gluconate <=> D-Glyceraldehyde 3-phosphate + Pyruvate (R05605, EC 4.1.2.14). Catalysed by 2-dehydro-3-deoxyphosphogluconate aldolase / (4S)-4-hydroxy-2-oxoglutarate aldolase: ccbrp13_32100.
(4) D-Glyceraldehyde 3-phosphate <=> 3-Phospho-D-glyceroyl phosphate. Reaction R01061 (ccbrp13_45630), as in step 5 of module M00003.
(5) 3-Phospho-D-glyceroyl phosphate <=> 3-Phospho-D-glycerate. Reaction R01512 (pgk), as in step 4 of module M00003.

Molybdenum cofactor biosynthesis, GTP => molybdenum cofactor (module M00880, partly present)
(1) GTP <=> (8S)-3',8-Cyclo-7,8-dihydroguanosine 5'-triphosphate. GTP + S-Adenosyl-L-methionine + Reduced acceptor <=> (8S)-3',8-Cyclo-7,8-dihydroguanosine 5'-triphosphate + 5'-Deoxyadenosine + L-Methionine + Acceptor (R09394, EC 4.1.99.22). Catalysed by GTP 3',8-cyclase: moaA (ccbrp13_68150).
(2) (8S)-3',8-Cyclo-7,8-dihydroguanosine 5'-triphosphate <=> Precursor Z. (8S)-3',8-Cyclo-7,8-dihydroguanosine 5'-triphosphate + H2O <=> Precursor Z + Diphosphate (R11372, EC 4.6.1.17). Catalysed by cyclic pyranopterin monophosphate synthase: moaC (ccbrp13_40650).
(3) Precursor Z <=> Molybdopterin. Precursor Z + 2 Thiocarboxy-[sulfur-carrier protein] <=> Molybdopterin + 2 Sulfur-carrier protein (R09395, EC 2.8.1.12). Catalysed by molybdopterin synthase catalytic subunit: ccbrp13_27480.
(4) Molybdopterin <=> Adenylated molybdopterin. Reaction R09726. No gene is listed for this step.
(5) Adenylated molybdopterin <=> Molybdoenzyme molybdenum cofactor. Adenylated molybdopterin + Molybdate <=> Molybdoenzyme molybdenum cofactor + AMP + H2O (R09735, EC 2.10.1.1). Catalysed by molybdopterin molybdotransferase: ccbrp13_57580.

Phenylalanine biosynthesis, chorismate => phenylpyruvate => phenylalanine (module M00024, partly present)
(1) Chorismate <=> Prephenate (R01715, EC 5.4.99.5). Catalysed by chorismate mutase: ccbrp13_65690.
(2) Prephenate <=> Phenylpyruvate. Prephenate <=> Phenylpyruvate + H2O + CO2 (R01373, EC 4.2.1.51). Catalysed by prephenate dehydratase: pheA (ccbrp13_34870).
(3) Phenylpyruvate <=> L-Phenylalanine. L-Phenylalanine + 2-Oxoglutarate <=> Phenylpyruvate + L-Glutamate (R00694, EC 2.6.1.1). Catalysed by aspartate aminotransferase: ccbrp13_45640, aspC_2 (ccbrp13_45880).

Tyrosine biosynthesis, chorismate => HPP => tyrosine (module M00025, partly present)
(1) Chorismate <=> Prephenate. Reaction R01715 (ccbrp13_65690), as in step 1 of module M00024.
(2) Prephenate <=> 3-(4-Hydroxyphenyl)pyruvate. Prephenate + NAD+ <=> 3-(4-Hydroxyphenyl)pyruvate + CO2 + NADH + H+ (R01728, EC 1.3.1.12). Catalysed by prephenate dehydrogenase: ccbrp13_68550.
(3) 3-(4-Hydroxyphenyl)pyruvate <=> L-Tyrosine. L-Tyrosine + 2-Oxoglutarate <=> 3-(4-Hydroxyphenyl)pyruvate + L-Glutamate (R00734, EC 2.6.1.1). Catalysed by aspartate aminotransferase: ccbrp13_45640, aspC_2.

GABA (gamma-Aminobutyrate) shunt (module M00027, partly present)
(1) L-Glutamate <=> 4-Aminobutanoate. L-Glutamate <=> 4-Aminobutanoate + CO2 (R00261, EC 4.1.1.15). Catalysed by glutamate decarboxylase: gadB.
(2) 4-Aminobutanoate <=> Succinate semialdehyde. Reaction R01648 or R10178. No gene is listed for this step.
(3) Succinate semialdehyde <=> Succinate. Succinate semialdehyde + NAD+ + H2O <=> Succinate + NADH + H+ (R00713, EC 1.2.1.16). Catalysed by succinate-semialdehyde dehydrogenase / glutarate-semialdehyde dehydrogenase: ccbrp13_01950, ccbrp13_36090. Alternatively: Succinate semialdehyde + NADP+ + H2O <=> Succinate + NADPH + H+ (R00714, EC 1.2.1.16, 1.2.1.79). Catalysed by succinate-semialdehyde dehydrogenase / glutarate-semialdehyde dehydrogenase: ccbrp13_01950, ccbrp13_36090.

Methionine degradation (module M00035, partly present)
(1) L-Methionine <=> S-Adenosyl-L-methionine. Orthophosphate + Diphosphate + S-Adenosyl-L-methionine <=> ATP + L-Methionine + H2O (R00177, EC 2.5.1.6). Catalysed by S-adenosylmethionine synthetase: metK (ccbrp13_27280).
(2) S-Adenosyl-L-methionine <=> S-Adenosyl-L-homocysteine. Reaction R04858. No gene is listed for this step.
(3) S-Adenosyl-L-homocysteine <=> L-Homocysteine. S-Adenosyl-L-homocysteine + H2O <=> Adenosine + L-Homocysteine (R00192, EC 3.13.2.1). Catalysed by adenosylhomocysteinase: ahcY (ccbrp13_27300).
(4) L-Serine + L-Homocysteine <=> L-Cystathionine. Reaction R01290 (ccbrp13_69310), as in step 1 of module M00338.

ADP-LDmanHep biosynthesis, sedoheptulose-7P => ADP-LDmanHep (module M00064, partly present)
(1) Sedoheptulose 7-phosphate <=> D-glycero-beta-D-manno-Heptose 7-phosphate (R05645, EC 5.3.1.28). Catalysed by D-sedoheptulose 7-phosphate isomerase: gmhA_1 (ccbrp13_18110), gmhA_2 (ccbrp13_18130).
(2) D-glycero-beta-D-manno-Heptose 7-phosphate <=> D-glycero-beta-D-manno-Heptose 1,7-bisphosphate. ATP + D-glycero-beta-D-manno-Heptose 7-phosphate <=> ADP + D-glycero-beta-D-manno-Heptose 1,7-bisphosphate (R05646, EC 2.7.1.167). Catalysed by D-glycero-beta-D-manno-heptose-7-phosphate kinase: ccbrp13_52940.
(3) D-glycero-beta-D-manno-Heptose 1,7-bisphosphate <=> D-glycero-beta-D-manno-Heptose 1-phosphate. Reaction R05647. No gene is listed for this step.
(4) D-glycero-beta-D-manno-Heptose 1-phosphate <=> ADP-D-glycero-beta-D-manno-heptose. ATP + D-glycero-beta-D-manno-Heptose 1-phosphate <=> Diphosphate + ADP-D-glycero-beta-D-manno-heptose (R05644, EC 2.7.7.70). Catalysed by D-glycero-beta-D-manno-heptose 1-phosphate adenylyltransferase: ccbrp13_52950.
(5) ADP-D-glycero-beta-D-manno-heptose <=> ADP-L-glycero-beta-D-manno-heptose. Reaction R05176. No gene is listed for this step.

C1-unit interconversion, prokaryotes (module M00140, partly present)
(1) Tetrahydrofolate <=> 5,10-Methylenetetrahydrofolate. Reaction R00945 (glyA, ccbrp13_58600), as in step 1 of module M00346.
(2) 5,10-Methylenetetrahydrofolate <=> 5,10-Methenyltetrahydrofolate. 5,10-Methylenetetrahydrofolate + NADP+ <=> 5,10-Methenyltetrahydrofolate + NADPH (R01220, EC 1.5.1.5). Catalysed by methylenetetrahydrofolate dehydrogenase (NADP+) / methenyltetrahydrofolate cyclohydrolase: ccbrp13_23100.
(3) 5,10-Methenyltetrahydrofolate <=> 10-Formyltetrahydrofolate. 5,10-Methenyltetrahydrofolate + H2O <=> 10-Formyltetrahydrofolate + H+ (R01655, EC 3.5.4.9). Catalysed by methylenetetrahydrofolate dehydrogenase (NADP+) / methenyltetrahydrofolate cyclohydrolase: ccbrp13_23100; methenyltetrahydrofolate cyclohydrolase: ccbrp13_23110.
(4) 10-Formyltetrahydrofolate <=> Tetrahydrofolate. Reaction R00943. No gene is listed for this step.

Assimilatory sulfate reduction, sulfate => H2S (module M00176, partly present)
(1) Sulfate <=> Adenylyl sulfate. ATP + Sulfate <=> Diphosphate + Adenylyl sulfate (R00529, EC 2.7.7.4). Catalysed by sulfate adenylyltransferase: sat (ccbrp13_11820).
(2) Adenylyl sulfate <=> 3'-Phosphoadenylyl sulfate. ATP + Adenylyl sulfate <=> ADP + 3'-Phosphoadenylyl sulfate (R00509, EC 2.7.1.25). Catalysed by adenylylsulfate kinase: cysC (ccbrp13_11830).
(3) 3'-Phosphoadenylyl sulfate <=> Sulfite. Reaction R02021. No gene is listed for this step.
(4) Sulfite <=> Hydrogen sulfide. Hydrogen sulfide + 6 Oxidized ferredoxin + 3 H2O <=> Sulfite + 6 Reduced ferredoxin + 6 H+ (R00859, EC 1.8.7.1). Catalysed by sulfite reductase (ferredoxin): ccbrp13_36530.

Ornithine biosynthesis, mediated by LysW, glutamate => ornithine (module M00763, partly present)
(1) L-Glutamate <=> LysW-L-glutamate. Reaction R10929. No gene is listed for this step.
(2) LysW-L-glutamate <=> LysW-L-glutamyl 5-phosphate. LysW-L-glutamate + ATP <=> LysW-L-glutamyl 5-phosphate + ADP (R10930, EC 2.7.2.19). Catalysed by [amino group carrier protein]-L-2-aminoadipate/L-glutamate 6-kinase: ccbrp13_35970.
(3) LysW-L-glutamyl 5-phosphate <=> LysW-L-glutamate 5-semialdehyde. LysW-L-glutamyl 5-phosphate + NADPH + H+ <=> LysW-L-glutamate 5-semialdehyde + NADP+ + Orthophosphate (R10931, EC 1.2.1.106). Catalysed by [amino group carrier protein]-6-phospho-L-2-aminoadipate/5-phospho-L-glutamate reductase: argC_1.
(4) LysW-L-glutamate 5-semialdehyde <=> LysW-L-ornithine. LysW-L-glutamate 5-semialdehyde + L-Glutamate <=> LysW-L-ornithine + 2-Oxoglutarate (R10932, EC 2.6.1.-). Catalysed by [amino-group carrier protein]-gamma-(L-lysyl/L-ornithyl)-L-glutamate aminotransferase: ccbrp13_35960.
(5) LysW-L-ornithine <=> L-Ornithine. Reaction R10933. No gene is listed for this step.

Isoleucine biosynthesis, pyruvate => 2-oxobutanoate (module M00535, partly present)
(1) Pyruvate <=> (R)-2-Methylmalate. Reaction R07399. No gene is listed for this step.
(2) (R)-2-Methylmalate <=> 2-Methylmaleate. (R)-2-Methylmalate <=> 2-Methylmaleate + H2O (R03896, EC 4.2.1.35). Catalysed by 3-isopropylmalate/(R)-2-methylmalate dehydratase large subunit: leuC; 3-isopropylmalate/(R)-2-methylmalate dehydratase small subunit: ccbrp13_35930, leuD.
(3) 2-Methylmaleate <=> D-erythro-3-Methylmalate. 2-Methylmaleate + H2O <=> D-erythro-3-Methylmalate (R03898, EC 4.2.1.35). Catalysed by 3-isopropylmalate/(R)-2-methylmalate dehydratase large subunit: leuC; 3-isopropylmalate/(R)-2-methylmalate dehydratase small subunit: ccbrp13_35930, leuD.
(4) D-erythro-3-Methylmalate <=> 2-Oxobutanoate. 2-Oxobutanoate + CO2 + NADH + H+ <=> D-erythro-3-Methylmalate + NAD+ (R00994, EC 1.1.1.85). Catalysed by 3-isopropylmalate dehydrogenase: ccbrp13_35920, leuB_2.

Glycogen biosynthesis, glucose-1P => glycogen/starch (module M00854, partly present)
(1) D-Glucose 1-phosphate <=> UDP-glucose. UTP + D-Glucose 1-phosphate <=> Diphosphate + UDP-glucose (R00289, EC 2.7.7.9). Catalysed by UTP--glucose-1-phosphate uridylyltransferase: galU (ccbrp13_46050).
(2) UDP-glucose <=> Amylose. Reaction R00292. No gene is listed for this step.
(3) From the substrate of step 1: D-Glucose 1-phosphate <=> ADP-glucose. Reaction R00948. No gene is listed for this step.
(4) ADP-glucose <=> Amylose. ADP-glucose + Amylose <=> ADP + Amylose (R02421, EC 2.4.1.21). Catalysed by starch synthase: glgA (ccbrp13_24100).
(5) Amylose <=> Starch (R02110, EC 2.4.1.18). Catalysed by 1,4-alpha-glucan branching enzyme: glgB (ccbrp13_18560).

Lipoic acid biosynthesis, plants and bacteria, octanoyl-ACP => dihydrolipoyl-E2/H (module M00881, partly present)
(1) Octanoyl-[acp] <=> [Lipoyl-carrier protein E2]-N6-octanoyl-L-lysine. Reaction R12427. No gene is listed for this step.
(2) [Lipoyl-carrier protein E2]-N6-octanoyl-L-lysine <=> Enzyme N6-(dihydrolipoyl)lysine. [Lipoyl-carrier protein E2]-N6-octanoyl-L-lysine + [Fe-S] cluster scaffold protein carrying a [4Fe-4S]2+ cluster + 2 S-Adenosyl-L-methionine + 2 Reduced [2Fe-2S] ferredoxin + 8 H+ <=> Enzyme N6-(dihydrolipoyl)lysine + [Fe-S] cluster scaffold protein + 2 Hydrogen sulfide + 4 Fe2+ + 2 L-Methionine + 2 5'-Deoxyadenosine + 2 Oxidized [2Fe-2S] ferredoxin (R12423, EC 2.8.1.8). Catalysed by lipoyl synthase: ccbrp13_27770.
(3) From the substrate of step 1: Octanoyl-[acp] <=> [Glycine cleavage system H]-N6-octanoyl-L-lysine. Octanoyl-[acp] + Glycine cleavage system H <=> [Glycine cleavage system H]-N6-octanoyl-L-lysine + Acyl-carrier protein (R12428, EC 2.3.1.181). Catalysed by lipoyl(octanoyl) transferase: lipM (ccbrp13_50420).
(4) [Glycine cleavage system H]-N6-octanoyl-L-lysine <=> Dihydrolipoylprotein. [Glycine cleavage system H]-N6-octanoyl-L-lysine + [Fe-S] cluster scaffold protein carrying a [4Fe-4S]2+ cluster + 2 S-Adenosyl-L-methionine + 2 Reduced [2Fe-2S] ferredoxin + 8 H+ <=> Dihydrolipoylprotein + [Fe-S] cluster scaffold protein + 2 Hydrogen sulfide + 4 Fe2+ + 2 L-Methionine + 2 5'-Deoxyadenosine + 2 Oxidized [2Fe-2S] ferredoxin (R12424, EC 2.8.1.8). Catalysed by lipoyl synthase: ccbrp13_27770.
